One subsystem of Roseobacter-litoralis-strain-B14 (27410/27410-2020-group-project-group11_-roseobacter), a genome-scale metabolic model of Roseobacter litoralis: 3 reactions and 10 genes.
The model file names no subsystems; reactions are grouped by the subsystem or pathway that their identifiers have in BiGG, VMH, KEGG or MetaCyc, so a group may be only a fragment of its pathway.

- L-Alanine <=> D-Alanine in the cytosol. Alanine racemase (EC 5.1.1.1), encoded by WP_187428625.1 or WP_187431380.1.
- L-Aspartate + ATP + L-Glutamine + H2O => AMP + L-Asparagine + L-Glutamate + H+ + Diphosphate in the cytosol. Asparagine synthase (glutamine-hydrolysing) (EC 6.3.5.4), encoded by WP_187428526.1.
- 2-Oxoglutarate + L-Aspartate <=> L-Glutamate + Oxaloacetate in the cytosol. Aspartate transaminase (EC 2.6.1.1), encoded by WP_187428058.1 or WP_187429300.1 or WP_187429928.1 or WP_187429939.1 or WP_187430189.1 or WP_187430516.1 or WP_187431604.1.

Genes: WP_187428625.1, WP_187431380.1, WP_187428526.1, WP_187428058.1, WP_187429300.1, WP_187429928.1, WP_187429939.1, WP_187430189.1, WP_187430516.1, WP_187431604.1

Subsystem: Alanine and Aspartate Metabolism